A KEGG organism pathway
Organism: Wolbachia endosymbiont of Brugia pahangi (Prokaryotes > Bacteria > Alphaproteobacteria > Wolbachia)
Genes are placed on KEGG's reference pathway by orthology. The organism may not use every step.

## Genes
* mutS (WBP_0589): DNA mismatch repair protein MutS [K03555]
* mutL (WBP_0343): DNA mismatch repair MutL family protein [K03572]
* WBP_0729: uvrD-like helicase C-terminal domain protein [K03657; EC 5.6.2.4]
* recJ (WBP_0947): single-stranded-DNA-specific exonuclease RecJ [K07462; EC 3.1.-.-]
* ssb (WBP_0647): single-stranded DNA-binding family protein [K03111]
* dnaE (WBP_0216): DNA polymerase III, alpha subunit [K02337; EC 2.7.7.7]
* dnaN (WBP_0311): DNA polymerase III, beta subunit [K02338; EC 2.7.7.7]
* dnaX (WBP_0306): DNA polymerase III, subunit gamma and tau [K02343; EC 2.7.7.7]
* WBP_0505: DNA polymerase III, delta subunit [K02340; EC 2.7.7.7]
* WBP_0743: DNA polymerase III, delta subunit [K02341; EC 2.7.7.7]
* dnaQ (WBP_0153): DNA polymerase III, epsilon subunit [K02342; EC 2.7.7.7]
* ligA (WBP_0143): DNA ligase, NAD-dependent [K01972; EC 6.5.1.2]

This pathway is Mismatch repair - Wolbachia endosymbiont of Brugia pahangi.
KEGG pathway web03430
Class: Genetic Information Processing > Replication and repair
